Vitamin B12 metabolism in Alcaligenes faecalis subsp. faecalis NBRC 13111
Subsystem of AGORA 1.03 Alcaligenes faecalis subsp. faecalis NBRC 13111, a genome-scale metabolic model of Alcaligenes faecalis subsp. faecalis NBRC 13111. It holds 13 reactions and 5 genes.

1. Cobinamide adenyltransferase (CBIAT), EC 2.5.1.17
   ATP + Cobinamide + H+ <=> Adenosyl cobinamide + triphosphate(5-)  (cytosol)
   Genes: unknown gene

2. Adenosyl cobinamide kinase (ADOCBIK), EC 2.7.1.156
   Adenosyl cobinamide + ATP => Adenosyl cobinamide phosphate + ADP + H+  (cytosol)
   Genes: unknown gene

3. Adenosyl cobinamide phosphate guanyltransferase (ACBIPGT), EC 2.7.7.62
   Adenosyl cobinamide phosphate + GTP + H+ => Adenosine-GDP-cobinamide + Diphosphate  (cytosol)
   Genes: unknown gene

4. Adenosylcobalamin 5-phosphate synthase (ADOCBLS), EC 2.7.8.26
   Adenosine-GDP-cobinamide + N1-(alpha-D-ribosyl)-5,6-dimethylbenzimidazole => Adenosylcobalamin + GMP + H+  (cytosol)
   Genes: unknown gene

5. Precorrin-5 C1-methyltransferase, step 1 (CPC5MT1)
   cobalt-precorrin 5 + H2O => acetaldehyde + Cobalt-precorrin-5b + H+  (cytosol)
   Genes: g.239717.CDS.1562

6. Oxygen Independent coproporphyrinogen-III oxidase (CPPPGO2), EC 1.3.98.3, 1.3.99.22
   2 S-Adenosyl-L-methionine + Coproporphyrinogen III => 2 CO2 + 2 5-Deoxyadenosine + 2 L-methionine + Protoporphyrinogen IX  (cytosol)
   Genes: g.239717.CDS.100

7. protoporphyrinogen oxidase (anaerobic) (PPPGO3), EC 1.3.3.4
   3 Fumarate + Protoporphyrinogen IX => Protoporphyrin + 3 Succinate  (cytosol)

8. alpha-ribazole 5-phosphate phosphatase (RZ5PP), EC 3.1.3.73
   N1-(5-Phospho-alpha-D-ribosyl)-5,6-dimethylbenzimidazole + H2O => phosphate + N1-(alpha-D-ribosyl)-5,6-dimethylbenzimidazole  (cytosol)
   Genes: unknown gene

9. uroporphyrinogen methyltransferase (UPP3MT), EC 2.1.1.107
   2 S-Adenosyl-L-methionine + Uroporphyrinogen III => 2 S-Adenosyl-L-homocysteine + dihydrosirohydrochlorin + H+  (cytosol)

10. S adenosyl L methionine precorrin 1 C methyltransferase (P1CM)
   S-Adenosyl-L-methionine + Precorrin 1 <=> S-Adenosyl-L-homocysteine + dihydrosirohydrochlorin  (cytosol)
   Genes: g.239717.CDS.467 or g.239717.CDS.396 or g.239717.CDS.3324

11. S adenosyl L methionine uroporphyrinogen III C methyltransferase (UPP3MT3)
   S-Adenosyl-L-methionine + Uroporphyrinogen III <=> S-Adenosyl-L-homocysteine + H+ + Precorrin 1  (cytosol)
   Genes: g.239717.CDS.396 or g.239717.CDS.3324 or g.239717.CDS.467

12. sirohydrochlorin dehydrogenase (NAD) (SHCHD2), EC 1.3.1.76
   dihydrosirohydrochlorin + NAD+ => H+ + NADH + sirohydrochlorin  (cytosol)

13. sirohydrochlorin ferrochelatase (SHCHF), EC 4.99.1.4
   Fe2+ + sirohydrochlorin => 3 H+ + Siroheme  (cytosol)
   Genes: g.239717.CDS.396 or g.239717.CDS.3324